Fatty acid metabolism - Francisella salina
KEGG pathway frt01212
Organism: Francisella salina (Prokaryotes > Bacteria > other Gammaproteobacteria > Francisella)
Genes are placed on KEGG's reference pathway by orthology. The organism may not use every step.
Class: Pathway map

## Fatty acid biosynthesis, elongation (module M00083, complete in this genome)
1. Acetyl-[acyl-carrier protein] + Malonyl-[acyl-carrier protein] => Acetoacetyl-[acp]. Acetyl-[acyl-carrier protein] + Malonyl-[acyl-carrier protein] <=> Acetoacetyl-[acp] + CO2 + Acyl-carrier protein (R04355, EC 2.3.1.179, 2.3.1.41). Catalysed by 3-oxoacyl-[acyl-carrier-protein] synthase I: F7308_0687; 3-oxoacyl-[acyl-carrier-protein] synthase II: F7308_0690, F7308_0985.
2. Acetoacetyl-[acp] => (3R)-3-Hydroxybutanoyl-[acyl-carrier protein]. (3R)-3-Hydroxybutanoyl-[acyl-carrier protein] + NADP+ <=> Acetoacetyl-[acp] + NADPH + H+ (R04533, EC 1.1.1.100). Catalysed by 3-oxoacyl-[acyl-carrier protein] reductase: F7308_0689, F7308_0987.
3. (3R)-3-Hydroxybutanoyl-[acyl-carrier protein] => But-2-enoyl-[acyl-carrier protein]. (3R)-3-Hydroxybutanoyl-[acyl-carrier protein] <=> But-2-enoyl-[acyl-carrier protein] + H2O (R04428, EC 4.2.1.59). Catalysed by 3-hydroxyacyl-[acyl-carrier-protein] dehydratase: F7308_0680, F7308_0795.
4. But-2-enoyl-[acyl-carrier protein] => Butyryl-[acp]. Butyryl-[acp] + NAD+ <=> But-2-enoyl-[acyl-carrier protein] + NADH + H+ (R04429, EC 1.3.1.9). Catalysed by enoyl-[acyl-carrier protein] reductase I: F7308_1102. Alternatively: Butyryl-[acp] + NADP+ <=> But-2-enoyl-[acyl-carrier protein] + NADPH + H+ (R04430, EC 1.3.1.10). Catalysed by enoyl-[acyl-carrier protein] reductase I: F7308_1102.
5. Butyryl-[acp] + Malonyl-[acyl-carrier protein] => 3-Oxohexanoyl-[acp]. Butyryl-[acp] + Malonyl-[acyl-carrier protein] <=> 3-Oxohexanoyl-[acp] + CO2 + Acyl-carrier protein (R04952, EC 2.3.1.179, 2.3.1.41). Catalysed by 3-oxoacyl-[acyl-carrier-protein] synthase I: F7308_0687; 3-oxoacyl-[acyl-carrier-protein] synthase II: F7308_0690, F7308_0985.
6. 3-Oxohexanoyl-[acp] => (3R)-3-Hydroxyhexanoyl-[acyl-carrier protein]. (3R)-3-Hydroxyhexanoyl-[acyl-carrier protein] + NADP+ <=> 3-Oxohexanoyl-[acp] + NADPH + H+ (R04953, EC 1.1.1.100). Catalysed by 3-oxoacyl-[acyl-carrier protein] reductase: F7308_0689, F7308_0987.
7. (3R)-3-Hydroxyhexanoyl-[acyl-carrier protein] => trans-Hex-2-enoyl-[acp]. (3R)-3-Hydroxyhexanoyl-[acyl-carrier protein] <=> trans-Hex-2-enoyl-[acp] + H2O (R04954, EC 4.2.1.59). Catalysed by 3-hydroxyacyl-[acyl-carrier-protein] dehydratase: F7308_0680, F7308_0795.
8. trans-Hex-2-enoyl-[acp] => Hexanoyl-[acp]. Hexanoyl-[acp] + NAD+ <=> trans-Hex-2-enoyl-[acp] + NADH + H+ (R04955, EC 1.3.1.9). Catalysed by enoyl-[acyl-carrier protein] reductase I: F7308_1102. Alternatively: Hexanoyl-[acp] + NADP+ <=> trans-Hex-2-enoyl-[acp] + NADPH + H+ (R04956, EC 1.3.1.10). Catalysed by enoyl-[acyl-carrier protein] reductase I: F7308_1102.
9. Hexanoyl-[acp] + Malonyl-[acyl-carrier protein] => 3-Oxooctanoyl-[acp]. Hexanoyl-[acp] + Malonyl-[acyl-carrier protein] <=> 3-Oxooctanoyl-[acp] + CO2 + Acyl-carrier protein (R04957, EC 2.3.1.179, 2.3.1.41). Catalysed by 3-oxoacyl-[acyl-carrier-protein] synthase I: F7308_0687; 3-oxoacyl-[acyl-carrier-protein] synthase II: F7308_0690, F7308_0985.
10. 3-Oxooctanoyl-[acp] => (3R)-3-Hydroxyoctanoyl-[acyl-carrier protein]. (3R)-3-Hydroxyoctanoyl-[acyl-carrier protein] + NADP+ <=> 3-Oxooctanoyl-[acp] + NADPH + H+ (R04536, EC 1.1.1.100). Catalysed by 3-oxoacyl-[acyl-carrier protein] reductase: F7308_0689, F7308_0987.
11. (3R)-3-Hydroxyoctanoyl-[acyl-carrier protein] => trans-Oct-2-enoyl-[acp]. (3R)-3-Hydroxyoctanoyl-[acyl-carrier protein] <=> trans-Oct-2-enoyl-[acp] + H2O (R04537, EC 4.2.1.59). Catalysed by 3-hydroxyacyl-[acyl-carrier-protein] dehydratase: F7308_0680, F7308_0795.
12. trans-Oct-2-enoyl-[acp] => Octanoyl-[acp]. Octanoyl-[acp] + NAD+ <=> trans-Oct-2-enoyl-[acp] + NADH + H+ (R04958, EC 1.3.1.9). Catalysed by enoyl-[acyl-carrier protein] reductase I: F7308_1102. Alternatively: Octanoyl-[acp] + NADP+ <=> trans-Oct-2-enoyl-[acp] + NADPH + H+ (R04959, EC 1.3.1.10). Catalysed by enoyl-[acyl-carrier protein] reductase I: F7308_1102.
13. Octanoyl-[acp] + Malonyl-[acyl-carrier protein] => 3-Oxodecanoyl-[acp]. Octanoyl-[acp] + Malonyl-[acyl-carrier protein] <=> 3-Oxodecanoyl-[acp] + CO2 + Acyl-carrier protein (R04960, EC 2.3.1.179, 2.3.1.41). Catalysed by 3-oxoacyl-[acyl-carrier-protein] synthase I: F7308_0687; 3-oxoacyl-[acyl-carrier-protein] synthase II: F7308_0690, F7308_0985.
14. 3-Oxodecanoyl-[acp] => (3R)-3-Hydroxydecanoyl-[acyl-carrier protein]. (3R)-3-Hydroxydecanoyl-[acyl-carrier protein] + NADP+ <=> 3-Oxodecanoyl-[acp] + NADPH (R04534, EC 1.1.1.100). Catalysed by 3-oxoacyl-[acyl-carrier protein] reductase: F7308_0689, F7308_0987.
15. (3R)-3-Hydroxydecanoyl-[acyl-carrier protein] => trans-Dec-2-enoyl-[acp]. (3R)-3-Hydroxydecanoyl-[acyl-carrier protein] <=> trans-Dec-2-enoyl-[acp] + H2O (R04535, EC 4.2.1.59). Catalysed by 3-hydroxyacyl-[acyl-carrier-protein] dehydratase: F7308_0680, F7308_0795.
16. trans-Dec-2-enoyl-[acp] => Decanoyl-[acp]. Decanoyl-[acp] + NAD+ <=> trans-Dec-2-enoyl-[acp] + NADH + H+ (R04961, EC 1.3.1.9). Catalysed by enoyl-[acyl-carrier protein] reductase I: F7308_1102. Alternatively: Decanoyl-[acp] + NADP+ <=> trans-Dec-2-enoyl-[acp] + NADPH + H+ (R04962, EC 1.3.1.10). Catalysed by enoyl-[acyl-carrier protein] reductase I: F7308_1102.
17. Decanoyl-[acp] + Malonyl-[acyl-carrier protein] => 3-Oxododecanoyl-[acp]. Decanoyl-[acp] + Malonyl-[acyl-carrier protein] <=> 3-Oxododecanoyl-[acp] + CO2 + Acyl-carrier protein (R04963, EC 2.3.1.179, 2.3.1.41). Catalysed by 3-oxoacyl-[acyl-carrier-protein] synthase I: F7308_0687; 3-oxoacyl-[acyl-carrier-protein] synthase II: F7308_0690, F7308_0985.
18. 3-Oxododecanoyl-[acp] => (3R)-3-Hydroxydodecanoyl-[acyl-carrier protein]. (3R)-3-Hydroxydodecanoyl-[acyl-carrier protein] + NADP+ <=> 3-Oxododecanoyl-[acp] + NADPH + H+ (R04964, EC 1.1.1.100). Catalysed by 3-oxoacyl-[acyl-carrier protein] reductase: F7308_0689, F7308_0987.
19. (3R)-3-Hydroxydodecanoyl-[acyl-carrier protein] => trans-Dodec-2-enoyl-[acp]. (3R)-3-Hydroxydodecanoyl-[acyl-carrier protein] <=> trans-Dodec-2-enoyl-[acp] + H2O (R04965, EC 4.2.1.59). Catalysed by 3-hydroxyacyl-[acyl-carrier-protein] dehydratase: F7308_0680, F7308_0795.
20. trans-Dodec-2-enoyl-[acp] => Dodecanoyl-[acyl-carrier protein]. Dodecanoyl-[acyl-carrier protein] + NAD+ <=> trans-Dodec-2-enoyl-[acp] + NADH + H+ (R04724, EC 1.3.1.9). Catalysed by enoyl-[acyl-carrier protein] reductase I: F7308_1102. Alternatively: Dodecanoyl-[acyl-carrier protein] + NADP+ <=> trans-Dodec-2-enoyl-[acp] + NADPH + H+ (R04725, EC 1.3.1.10). Catalysed by enoyl-[acyl-carrier protein] reductase I: F7308_1102.
21. Dodecanoyl-[acyl-carrier protein] + Malonyl-[acyl-carrier protein] => 3-Oxotetradecanoyl-[acp]. Dodecanoyl-[acyl-carrier protein] + Malonyl-[acyl-carrier protein] <=> 3-Oxotetradecanoyl-[acp] + CO2 + Acyl-carrier protein (R04726, EC 2.3.1.179, 2.3.1.41). Catalysed by 3-oxoacyl-[acyl-carrier-protein] synthase I: F7308_0687; 3-oxoacyl-[acyl-carrier-protein] synthase II: F7308_0690, F7308_0985.
22. 3-Oxotetradecanoyl-[acp] => (3R)-3-Hydroxytetradecanoyl-[acyl-carrier protein]. (3R)-3-Hydroxytetradecanoyl-[acyl-carrier protein] + NADP+ <=> 3-Oxotetradecanoyl-[acp] + NADPH + H+ (R04566, EC 1.1.1.100). Catalysed by 3-oxoacyl-[acyl-carrier protein] reductase: F7308_0689, F7308_0987.
23. (3R)-3-Hydroxytetradecanoyl-[acyl-carrier protein] => trans-Tetradec-2-enoyl-[acp]. (3R)-3-Hydroxytetradecanoyl-[acyl-carrier protein] <=> trans-Tetradec-2-enoyl-[acp] + H2O (R04568, EC 4.2.1.59). Catalysed by 3-hydroxyacyl-[acyl-carrier-protein] dehydratase: F7308_0680, F7308_0795.
24. trans-Tetradec-2-enoyl-[acp] => Tetradecanoyl-[acp]. Tetradecanoyl-[acp] + NAD+ <=> trans-Tetradec-2-enoyl-[acp] + NADH + H+ (R04966, EC 1.3.1.9). Catalysed by enoyl-[acyl-carrier protein] reductase I: F7308_1102. Alternatively: Tetradecanoyl-[acp] + NADP+ <=> trans-Tetradec-2-enoyl-[acp] + NADPH + H+ (R04967, EC 1.3.1.10). Catalysed by enoyl-[acyl-carrier protein] reductase I: F7308_1102.
25. Tetradecanoyl-[acp] + Malonyl-[acyl-carrier protein] => 3-Oxohexadecanoyl-[acp]. Tetradecanoyl-[acp] + Malonyl-[acyl-carrier protein] <=> 3-Oxohexadecanoyl-[acp] + CO2 + Acyl-carrier protein (R04968, EC 2.3.1.179, 2.3.1.41). Catalysed by 3-oxoacyl-[acyl-carrier-protein] synthase I: F7308_0687; 3-oxoacyl-[acyl-carrier-protein] synthase II: F7308_0690, F7308_0985.
26. 3-Oxohexadecanoyl-[acp] => (3R)-3-Hydroxypalmitoyl-[acyl-carrier protein]. (3R)-3-Hydroxypalmitoyl-[acyl-carrier protein] + NADP+ <=> 3-Oxohexadecanoyl-[acp] + NADPH + H+ (R04543, EC 1.1.1.100). Catalysed by 3-oxoacyl-[acyl-carrier protein] reductase: F7308_0689, F7308_0987.
27. (3R)-3-Hydroxypalmitoyl-[acyl-carrier protein] => trans-Hexadec-2-enoyl-[acp]. (3R)-3-Hydroxypalmitoyl-[acyl-carrier protein] <=> trans-Hexadec-2-enoyl-[acp] + H2O (R04544, EC 4.2.1.59). Catalysed by 3-hydroxyacyl-[acyl-carrier-protein] dehydratase: F7308_0680, F7308_0795.
28. trans-Hexadec-2-enoyl-[acp] => Hexadecanoyl-[acp]. Hexadecanoyl-[acp] + NAD+ <=> trans-Hexadec-2-enoyl-[acp] + NADH + H+ (R04969, EC 1.3.1.9). Catalysed by enoyl-[acyl-carrier protein] reductase I: F7308_1102. Alternatively: Hexadecanoyl-[acp] + NADP+ <=> trans-Hexadec-2-enoyl-[acp] + NADPH + H+ (R04970, EC 1.3.1.10). Catalysed by enoyl-[acyl-carrier protein] reductase I: F7308_1102.

## Fatty acid biosynthesis, initiation (module M00082, complete in this genome)
1. Acetyl-CoA => Malonyl-CoA. ATP + Acetyl-CoA + HCO3- <=> ADP + Orthophosphate + Malonyl-CoA (R00742, EC 6.4.1.2). Catalysed by acetyl-CoA carboxylase, biotin carboxylase subunit: F7308_1776; acetyl-CoA carboxylase carboxyl transferase subunit alpha: F7308_0731; acetyl-CoA carboxylase carboxyl transferase subunit beta: F7308_0275; acetyl-CoA carboxylase biotin carboxyl carrier protein: F7308_1777.
2. Malonyl-CoA => Malonyl-[acyl-carrier protein]. Malonyl-CoA + Acyl-carrier protein <=> CoA + Malonyl-[acyl-carrier protein] (R01626, EC 2.3.1.39). Catalysed by [acyl-carrier-protein] S-malonyltransferase: F7308_0988.
3. From the substrate of step 1: Acetyl-CoA => Acetyl-[acyl-carrier protein]. Reaction R01624. No gene is listed for this step.
4. Acetyl-[acyl-carrier protein] + Malonyl-[acyl-carrier protein] => Acetoacetyl-[acp]. Reaction R04355 (F7308_0687, F7308_0690, F7308_0985), as in step 1 of module M00083.
Alternative to steps 3-4: Acetyl-CoA + Malonyl-[acyl-carrier protein] => Acetoacetyl-[acp]. Acetyl-CoA + Malonyl-[acyl-carrier protein] <=> Acetoacetyl-[acp] + CoA + CO2 (R10707, EC 2.3.1.180). Catalysed by 3-oxoacyl-[acyl-carrier-protein] synthase III: F7308_0989.

## beta-Oxidation (module M00087, partly present)
1. Palmitoyl-CoA => trans-Hexadec-2-enoyl-CoA. Palmitoyl-CoA + FAD <=> trans-Hexadec-2-enoyl-CoA + FADH2 (R01279, EC 1.3.99.-). Catalysed by acyl-CoA dehydrogenase: F7308_0834.
2. trans-Hexadec-2-enoyl-CoA <=> (S)-3-Hydroxyhexadecanoyl-CoA. Reaction R04738. No gene is listed for this step.
3. (S)-3-Hydroxyhexadecanoyl-CoA <=> 3-Oxopalmitoyl-CoA. (S)-3-Hydroxyhexadecanoyl-CoA + NAD+ <=> 3-Oxopalmitoyl-CoA + NADH + H+ (R04737, EC 1.1.1.35). Catalysed by 3-hydroxyacyl-CoA dehydrogenase: F7308_0833.
4. 3-Oxopalmitoyl-CoA <=> Tetradecanoyl-CoA + Acetyl-CoA. Tetradecanoyl-CoA + Acetyl-CoA <=> CoA + 3-Oxopalmitoyl-CoA (R03991, EC 2.3.1.16). Catalysed by acetyl-CoA acyltransferase: F7308_0832.
5. Tetradecanoyl-CoA => trans-Tetradec-2-enoyl-CoA. Tetradecanoyl-CoA + FAD <=> trans-Tetradec-2-enoyl-CoA + FADH2 (R03990, EC 1.3.99.-). Catalysed by acyl-CoA dehydrogenase: F7308_0834.
6. trans-Tetradec-2-enoyl-CoA <=> (S)-3-Hydroxytetradecanoyl-CoA. Reaction R04740. No gene is listed for this step.
7. (S)-3-Hydroxytetradecanoyl-CoA <=> 3-Oxotetradecanoyl-CoA. (S)-3-Hydroxytetradecanoyl-CoA + NAD+ <=> 3-Oxotetradecanoyl-CoA + NADH (R04739, EC 1.1.1.35). Catalysed by 3-hydroxyacyl-CoA dehydrogenase: F7308_0833.
8. 3-Oxotetradecanoyl-CoA <=> Lauroyl-CoA + Acetyl-CoA. Lauroyl-CoA + Acetyl-CoA <=> CoA + 3-Oxotetradecanoyl-CoA (R03858, EC 2.3.1.16). Catalysed by acetyl-CoA acyltransferase: F7308_0832.
9. Lauroyl-CoA => 2-trans-Dodecenoyl-CoA. Lauroyl-CoA + FAD <=> 2-trans-Dodecenoyl-CoA + FADH2 (R03857, EC 1.3.99.-). Catalysed by acyl-CoA dehydrogenase: F7308_0834.
10. 2-trans-Dodecenoyl-CoA <=> (S)-3-Hydroxydodecanoyl-CoA. Reaction R04170. No gene is listed for this step.
11. (S)-3-Hydroxydodecanoyl-CoA <=> 3-Oxododecanoyl-CoA. (S)-3-Hydroxydodecanoyl-CoA + NAD+ <=> 3-Oxododecanoyl-CoA + NADH + H+ (R04741, EC 1.1.1.35). Catalysed by 3-hydroxyacyl-CoA dehydrogenase: F7308_0833.
12. 3-Oxododecanoyl-CoA <=> Decanoyl-CoA + Acetyl-CoA. Decanoyl-CoA + Acetyl-CoA <=> CoA + 3-Oxododecanoyl-CoA (R04742, EC 2.3.1.16). Catalysed by acetyl-CoA acyltransferase: F7308_0832.
13. Decanoyl-CoA => trans-Dec-2-enoyl-CoA. Decanoyl-CoA + FAD <=> trans-Dec-2-enoyl-CoA + FADH2 (R04754, EC 1.3.99.-). Catalysed by acyl-CoA dehydrogenase: F7308_0834.
14. trans-Dec-2-enoyl-CoA <=> (S)-Hydroxydecanoyl-CoA. Reaction R04744. No gene is listed for this step.
15. (S)-Hydroxydecanoyl-CoA <=> 3-Oxodecanoyl-CoA. (S)-Hydroxydecanoyl-CoA + NAD+ <=> 3-Oxodecanoyl-CoA + NADH + H+ (R04743, EC 1.1.1.35). Catalysed by 3-hydroxyacyl-CoA dehydrogenase: F7308_0833.
16. 3-Oxodecanoyl-CoA <=> Octanoyl-CoA + Acetyl-CoA. Octanoyl-CoA + Acetyl-CoA <=> CoA + 3-Oxodecanoyl-CoA (R03778, EC 2.3.1.16). Catalysed by acetyl-CoA acyltransferase: F7308_0832.
17. Octanoyl-CoA => trans-Oct-2-enoyl-CoA. Octanoyl-CoA + FAD <=> trans-Oct-2-enoyl-CoA + FADH2 (R03777, EC 1.3.99.-). Catalysed by acyl-CoA dehydrogenase: F7308_0834.
18. trans-Oct-2-enoyl-CoA <=> (S)-3-Hydroxyoctanoyl-CoA. Reaction R04746. No gene is listed for this step.
19. (S)-3-Hydroxyoctanoyl-CoA <=> 3-Oxooctanoyl-CoA. (S)-3-Hydroxyoctanoyl-CoA + NAD+ <=> 3-Oxooctanoyl-CoA + NADH + H+ (R04745, EC 1.1.1.35). Catalysed by 3-hydroxyacyl-CoA dehydrogenase: F7308_0833.
20. 3-Oxooctanoyl-CoA <=> Hexanoyl-CoA + Acetyl-CoA. Hexanoyl-CoA + Acetyl-CoA <=> CoA + 3-Oxooctanoyl-CoA (R04747, EC 2.3.1.16). Catalysed by acetyl-CoA acyltransferase: F7308_0832.
21. Hexanoyl-CoA => trans-Hex-2-enoyl-CoA. Hexanoyl-CoA + FAD <=> trans-Hex-2-enoyl-CoA + FADH2 (R04751, EC 1.3.99.-). Catalysed by acyl-CoA dehydrogenase: F7308_0834.
22. trans-Hex-2-enoyl-CoA <=> (S)-Hydroxyhexanoyl-CoA. Reaction R04749. No gene is listed for this step.
23. (S)-Hydroxyhexanoyl-CoA <=> 3-Oxohexanoyl-CoA. (S)-Hydroxyhexanoyl-CoA + NAD+ <=> 3-Oxohexanoyl-CoA + NADH + H+ (R04748, EC 1.1.1.35). Catalysed by 3-hydroxyacyl-CoA dehydrogenase: F7308_0833.
24. 3-Oxohexanoyl-CoA <=> Butanoyl-CoA + Acetyl-CoA. Acetyl-CoA + Butanoyl-CoA <=> CoA + 3-Oxohexanoyl-CoA (R01177, EC 2.3.1.16). Catalysed by acetyl-CoA acyltransferase: F7308_0832.
25. Butanoyl-CoA <=> Crotonoyl-CoA. Butanoyl-CoA + FAD <=> FADH2 + Crotonoyl-CoA (R01175, EC 1.3.99.-). Catalysed by acyl-CoA dehydrogenase: F7308_0834.
26. Crotonoyl-CoA <=> (S)-3-Hydroxybutanoyl-CoA. Reaction R03026. No gene is listed for this step.
27. (S)-3-Hydroxybutanoyl-CoA <=> Acetoacetyl-CoA. (S)-3-Hydroxybutanoyl-CoA + NAD+ <=> Acetoacetyl-CoA + NADH + H+ (R01975, EC 1.1.1.35). Catalysed by 3-hydroxyacyl-CoA dehydrogenase: F7308_0833.
28. Acetoacetyl-CoA <=> Acetyl-CoA. 2 Acetyl-CoA <=> CoA + Acetoacetyl-CoA (R00238, EC 2.3.1.16). Catalysed by acetyl-CoA acyltransferase: F7308_0832.

## Further reactions
Hexadecanoic acid => Palmitoyl-CoA. ATP + Hexadecanoic acid + CoA <=> AMP + Palmitoyl-CoA + Diphosphate (R01280, EC 6.2.1.3). Catalysed by long-chain-fatty-acid---CoA ligase: F7308_0835, F7308_1052.
Hexadecanoyl-[acp] => 3-Oxostearoyl-[acp]. Hexadecanoyl-[acp] + Malonyl-[acyl-carrier protein] <=> 3-Oxostearoyl-[acp] + Acyl-carrier protein + CO2 (R07762, EC 2.3.1.179, 2.3.1.41). Catalysed by 3-oxoacyl-[acyl-carrier-protein] synthase I: F7308_0687; 3-oxoacyl-[acyl-carrier-protein] synthase II: F7308_0690, F7308_0985.
3-Oxostearoyl-[acp] => (3R)-3-Hydroxyoctadecanoyl-[acyl-carrier protein]. 3-Oxostearoyl-[acp] + NADPH + H+ <=> (3R)-3-Hydroxyoctadecanoyl-[acyl-carrier protein] + NADP+ (R07763, EC 1.1.1.100). Catalysed by 3-oxoacyl-[acyl-carrier protein] reductase: F7308_0689, F7308_0987.
(3R)-3-Hydroxyoctadecanoyl-[acyl-carrier protein] => (2E)-Octadecenoyl-[acp]. (3R)-3-Hydroxyoctadecanoyl-[acyl-carrier protein] <=> (2E)-Octadecenoyl-[acp] + H2O (R07764, EC 2.3.1.-, 4.2.1.-). Catalysed by 3-hydroxyacyl-[acyl-carrier-protein] dehydratase: F7308_0680, F7308_0795.
(2E)-Octadecenoyl-[acp] => Octadecanoyl-[acyl-carrier protein]. (2E)-Octadecenoyl-[acp] + NADH + H+ <=> Octadecanoyl-[acyl-carrier protein] + NAD+ (R07765, EC 1.3.1.9). Catalysed by enoyl-[acyl-carrier protein] reductase I: F7308_1102.
Links Stearoyl-CoA and Oleoyl-CoA. Stearoyl-CoA + 2 Ferrocytochrome b5 + Oxygen + 2 H+ <=> Oleoyl-CoA + 2 Ferricytochrome b5 + 2 H2O (R02222, EC 1.14.19.1). Catalysed by stearoyl-CoA desaturase (Delta-9 desaturase): Fatty acid desaturase (F7308_0647), Fatty acid desaturase (F7308_0810).

## Modules complete in this genome
beta-Oxidation, acyl-CoA synthesis (M00086)
Fatty acid biosynthesis, initiation (M00082)
Fatty acid biosynthesis, elongation (M00083)

## Related pathways
Citrate cycle (TCA cycle)
